One subsystem of GCF_003149285.1 (pascalaldo/bigg_models_data), a genome-scale metabolic model of an organism or community that the file does not name: 3 reactions and 2 genes.
The model file names no subsystems; reactions are grouped by the subsystem or pathway that their identifiers have in BiGG, VMH, KEGG or MetaCyc, so a group may be only a fragment of its pathway.

- L-Aspartate + NAD+ -> 2 H+ + Iminoaspartate + NADH in the cytosol. L-aspartate oxidase (EC 1.4.1.21), encoded by CLOINNGCF_003149285_19720.
- L-Aspartate + NADP+ -> 2 H+ + Iminoaspartate + NADPH in the cytosol. L-aspartate oxidase (EC 1.4.1.21), encoded by CLOINNGCF_003149285_19720.
- H+ + Nicotinate + 5-Phospho-alpha-D-ribose 1-diphosphate <-> Nicotinate D-ribonucleotide + Diphosphate in the cytosol. NAPRTase (rev) (EC 2.4.2.11), encoded by CLOINNGCF_003149285_06665.

Genes: CLOINNGCF_003149285_19720, CLOINNGCF_003149285_06665

Subsystem: Nicotinate and nicotinamide metabolism